ABA precursors in an organism or community that the file does not name
Subsystem of Model Exported from COBRA Toolbox (emilpaulitz/PCM), a genome-scale metabolic model of an organism or community that the file does not name. It holds 10 reactions and 3 genes.

reaction | equation | compartment | EC | gene rule | PMID
R06948: violaxanthin-neoxanthin isomerase (epoxide-opening) | Violaxanthin + 0.447296 prot_standard => neoxanthin | chloroplast | 5.3.99.9 | - | -
R06948_REV: violaxanthin-neoxanthin isomerase (epoxide-opening) (reversible) | neoxanthin + 0.447296 prot_standard => Violaxanthin | chloroplast | 5.3.99.9 | - | -
R06949_EXP_1: rxn04758 | neoxanthin + 10.2201 prot_G01014 => 9'-cis-Neoxanthin | chloroplast | 1.14.15.24 | ATws_4_4G32880 | -
R06949_REV_EXP_1: R06949 (reversible) | 9'-cis-Neoxanthin + 10.2201 prot_G01014 => neoxanthin | chloroplast | 1.14.15.24 | ATws_4_4G32880 | -
R06949_EXP_2: rxn04758 | neoxanthin + 0.413343 prot_G01368 => 9'-cis-Neoxanthin | chloroplast | 1.14.15.24 | ATws_4_5G51150 | -
R06949_REV_EXP_2: R06949 (reversible) | 9'-cis-Neoxanthin + 0.413343 prot_G01368 => neoxanthin | chloroplast | 1.14.15.24 | ATws_4_5G51150 | -
R06952: 9'-cis-Neoxanthin:9-cis-epoxycarotenoid dioxygenase | O2, oxygen + 9'-cis-Neoxanthin + 0.650204 prot_G00813 => Xanthoxin + C25-Allenic-apo-aldehyde | chloroplast | 1.13.11.51 | ATws_4_3G23540 | -
R06952_REV: 9'-cis-Neoxanthin:9-cis-epoxycarotenoid dioxygenase (reversible) | Xanthoxin + C25-Allenic-apo-aldehyde + 0.42529 prot_G00813 => O2, oxygen + 9'-cis-Neoxanthin | chloroplast | 1.13.11.51 | ATws_4_3G23540 | -
Tr_xanth: Xanthoxin transporter, precursor for ABA production | Xanthoxin [chloroplast] => Xanthoxin [cytosol] | several | - | - | -
Boundary reactions, chloroplast, leaves the system: C25-Allenic-apo-aldehyde.